TBhypometabat3765Balanced (celawson87/reverseEcology): Arginine Biosynthesis extended|Arginine Biosynthesis
Organism: an organism or community that the file does not name
6 reactions and 5 genes.

1. L-Citrulline:L-aspartate ligase (AMP-forming) (rxn01434), EC 6.3.4.5
   ATP + L-Aspartate + Citrulline <=> L-Argininosuccinate + PPi + AMP  (cytoplasm)
   Genes: kb|g.250091.CDS.239

2. N-(L-Argininosuccinate) arginie-lyase (rxn00802), EC 4.3.2.1
   L-Argininosuccinate <=> Fumarate + L-Arginine  (cytoplasm)
   Genes: kb|g.250091.CDS.240

3. Acetyl-CoA:L-glutamate N-acetyltransferase (rxn00192), EC 2.3.1.1
   L-Glutamate + Acetyl-CoA => CoA + H+ + N-Acetyl-L-glutamate  (cytoplasm)
   Genes: kb|g.250091.CDS.234

4. N2-Acetyl-L-ornithine:L-glutamate N-acetyltransferase (rxn01636), EC 2.3.1.35
   L-Glutamate + N-Acetylornithine <=> N-Acetyl-L-glutamate + Ornithine  (cytoplasm)
   Genes: kb|g.250091.CDS.234

5. ATP:N-acetyl-L-glutamate 5-phosphotransferase (rxn01917), EC 2.7.2.8
   H+ + ATP + N-Acetyl-L-glutamate <=> ADP + n-acetylglutamyl-phosphate  (cytoplasm)
   Genes: kb|g.250091.CDS.235

6. N-Acetyl-L-glutamate-5-semialdehyde:NADP+ 5-oxidoreductase (rxn02465), EC 1.2.1.38
   Phosphate + NADP + 2-Acetamido-5-oxopentanoate => NADPH + n-acetylglutamyl-phosphate  (cytoplasm)
   Genes: kb|g.250091.CDS.233